Bifidobacterium longum infantis ATCC 15697 (SysBioengLab/iLR578): Transport, extracellular
Organism: Bifidobacterium longum subsp. infantis
115 reactions and 53 genes.

reaction | equation | compartment | EC | gene rule | PMID
S-Propane-1,2-diol facilitated transport | (S)-propane-1,2-diol [extracellular space] <-> (S)-propane-1,2-diol [cytosol] | several | - | - | -
4-aminobenzoic acid transport via proton symport | 4-Aminobenzoate [extracellular space] + H+ [extracellular space] -> 4-Aminobenzoate [cytosol] + H+ [cytosol] | several | - | - | -
Acetaldehyde Reversible Transport | acetaldehyde [extracellular space] <-> acetaldehyde [cytosol] | several | - | - | -
N-acetylneuraminic acid uptake via ABC transporter | N-acetylneuraminate [extracellular space] + ATP [cytosol] + H2O [cytosol] -> N-acetylneuraminate [cytosol] + ADP [cytosol] + H+ [cytosol] + phosphate [cytosol] | several | - | - | -
Acetate Reversible Transport via Proton Symport | acetate [extracellular space] + H+ [extracellular space] <-> acetate [cytosol] + H+ [cytosol] | several | 2.7.8.7 | - | -
adenine transport in via proton symport, reversible | Adenine [extracellular space] + H+ [extracellular space] <-> Adenine [cytosol] + H+ [cytosol] | several | - | - | -
L-alanyl-L-aspartate transport via ABC system | L-alanyl-L-aspartate [extracellular space] + ATP [cytosol] + H2O [cytosol] -> ADP [cytosol] + L-alanyl-L-aspartate [cytosol] + H+ [cytosol] + phosphate [cytosol] | several | - | Blon_1480 or Blon_2008 or Blon_2420 or (Blon_0053 and Blon_0055 and Blon_0056) or Blon_0832 or Blon_0872 | -
L-alanyl-L-glutamine transport via ABC system | L-alanyl-L-glutamine [extracellular space] + ATP [cytosol] + H2O [cytosol] -> ADP [cytosol] + L-alanyl-L-glutamine [cytosol] + H+ [cytosol] + phosphate [cytosol] | several | - | Blon_1480 or Blon_2008 or Blon_2420 or (Blon_0053 and Blon_0055 and Blon_0056) or Blon_0832 or Blon_0872 | -
L-alanyl-L-glutamate transport via ABC system | L-alanyl-L-glutamate [extracellular space] + ATP [cytosol] + H2O [cytosol] -> ADP [cytosol] + L-alanyl-L-glutamate [cytosol] + H+ [cytosol] + phosphate [cytosol] | several | - | Blon_1480 or Blon_2008 or Blon_2420 or (Blon_0053 and Blon_0055 and Blon_0056) or Blon_0832 or Blon_0872 | -
L-alanylglycine transport via ABC system | L-alanylglycine [extracellular space] + ATP [cytosol] + H2O [cytosol] -> ADP [cytosol] + L-alanylglycine [cytosol] + H+ [cytosol] + phosphate [cytosol] | several | - | Blon_1480 or Blon_2008 or Blon_2420 or (Blon_0053 and Blon_0055 and Blon_0056) or Blon_0832 or Blon_0872 | -
L-alanyl-L-histidine transport via ABC system | L-alanyl-L-histidine [extracellular space] + ATP [cytosol] + H2O [cytosol] -> ADP [cytosol] + L-alanyl-L-histidine [cytosol] + H+ [cytosol] + phosphate [cytosol] | several | - | Blon_1480 or Blon_2008 or Blon_2420 or (Blon_0053 and Blon_0055 and Blon_0056) or Blon_0832 or Blon_0872 | -
L-alanyl-L-leucine transport via ABC system | L-alanyl-L-leucine [extracellular space] + ATP [cytosol] + H2O [cytosol] -> ADP [cytosol] + L-alanyl-L-leucine [cytosol] + H+ [cytosol] + phosphate [cytosol] | several | - | Blon_1480 or Blon_2008 or Blon_2420 or (Blon_0053 and Blon_0055 and Blon_0056) or Blon_0832 or Blon_0872 | -
L-alanyl-L-threonine transport via ABC system | L-alanyl-L-threonine [extracellular space] + ATP [cytosol] + H2O [cytosol] -> ADP [cytosol] + L-alanyl-L-threonine [cytosol] + H+ [cytosol] + phosphate [cytosol] | several | - | Blon_1480 or Blon_2008 or Blon_2420 or (Blon_0053 and Blon_0055 and Blon_0056) or Blon_0832 or Blon_0872 | -
L-Alanine Reversible Transport via Proton Symport | L-alanine [extracellular space] + H+ [extracellular space] <-> L-alanine [cytosol] + H+ [cytosol] | several | - | - | -
arbutin transport via PEP:Pyr PTS | Arbutin [extracellular space] + Phosphoenolpyruvate [cytosol] -> Arbutin 6-phosphate [cytosol] + pyruvate [cytosol] | several | - | Blon_0178 and Blon_2183 | -
L-arganine reversible transport via proton symport | L-argininium(1+) [extracellular space] + H+ [extracellular space] <-> L-argininium(1+) [cytosol] + H+ [cytosol] | several | - | - | -
L-asparagine reversible transport via proton symport | L-asparagine [extracellular space] + H+ [extracellular space] <-> L-asparagine [cytosol] + H+ [cytosol] | several | - | - | -
L-aspartate reversible transport via proton symport | L-aspartate(1-) [extracellular space] + H+ [extracellular space] <-> L-aspartate(1-) [cytosol] + H+ [cytosol] | several | - | - | -
Biotin transport via ABC system | ATP [cytosol] + Biotin [extracellular space] + H2O [cytosol] -> ADP [cytosol] + Biotin [cytosol] + H+ [cytosol] + phosphate [cytosol] | several | - | Blon_0134 | -
calcium transport via ABC system | ATP [cytosol] + calcium(2+) [extracellular space] + H2O [cytosol] -> ADP [cytosol] + calcium(2+) [cytosol] + H+ [cytosol] + phosphate [cytosol] | several | 3.6.3.8 | - | -
cadmium transport out via ABC system | ATP [cytosol] + Cadmium [cytosol] + H2O [cytosol] -> ADP [cytosol] + Cadmium [extracellular space] + H+ [cytosol] + phosphate [cytosol] | several | 3.6.3.3, 3.6.3.46 | Blon_1851 or Blon_1852 or Blon_0251 | -
L-cysteinylglycine transport via ABC system | ATP [cytosol] + L-cysteinylglycine [extracellular space] + H2O [cytosol] -> ADP [cytosol] + L-cysteinylglycine [cytosol] + H+ [cytosol] + phosphate [cytosol] | several | - | Blon_1480 or Blon_2008 or Blon_2420 or (Blon_0053 and Blon_0055 and Blon_0056) or Blon_0832 or Blon_0872 | -
Chitobiose transport via ABC system | ATP [cytosol] + N,N-diacetylchitobiose [extracellular space] + H2O [cytosol] -> ADP [cytosol] + N,N-diacetylchitobiose [cytosol] + H+ [cytosol] + phosphate [cytosol] | several | - | - | -
CO2 Transporter via Diffusion | CO2 [extracellular space] <-> CO2 [cytosol] | several | - | - | -
cobalt transport in/out via permease (no H+) | Co2+ [cytosol] <-> Co2+ [extracellular space] | several | - | Blon_1010 | -
L-cysteine reversible transport via proton symport | L-cysteine [extracellular space] + H+ [extracellular space] <-> L-cysteine [cytosol] + H+ [cytosol] | several | 2.5.1.47, 2.5.1.65 | - | -
Dextrin uptake via ABC transporter | ATP [cytosol] + Dextrin [extracellular space] + H2O [cytosol] -> ADP [cytosol] + Dextrin [cytosol] + H+ [cytosol] + phosphate [cytosol] | several | - | - | -
Ethanol Reversible Transport | ethanol [extracellular space] <-> ethanol [cytosol] | several | - | - | -
iron (II) transport via ABC system | ATP [cytosol] + Fe2+ [extracellular space] + H2O [cytosol] -> ADP [cytosol] + Fe2+ [cytosol] + H+ [cytosol] + phosphate [cytosol] | several | - | Blon_1648 | -
iron (III) transport via ABC system | ATP [cytosol] + Fe3+ [extracellular space] + H2O [cytosol] -> ADP [cytosol] + Fe3+ [cytosol] + H+ [cytosol] + phosphate [cytosol] | several | 3.6.3.30 | - | -
Folate secretion | Folate [cytosol] -> Folate [extracellular space] | several | - | - | -
formate transport in via proton symport | Formate [extracellular space] + H+ [extracellular space] <-> Formate [cytosol] + H+ [cytosol] | several | - | - | -
D-fructose transport in via proton symport reversible | D-Fructose [extracellular space] + H+ [extracellular space] <-> D-Fructose [cytosol] + H+ [cytosol] | several | - | - | -
L-fucose transport via proton symport (2 per proton) | 2 L-fucose [extracellular space] + H+ [extracellular space] <-> 2 L-fucose [cytosol] + H+ [cytosol] | several | - | - | -
D-galactose transport via ABC system | ATP [cytosol] + D-Galactose [extracellular space] + H2O [cytosol] -> ADP [cytosol] + D-Galactose [cytosol] + H+ [cytosol] + phosphate [cytosol] | several | 5.3.1.9 | - | -
D-Galactose Transport via Proton Symport | D-Galactose [extracellular space] + 2 H+ [extracellular space] <-> D-Galactose [cytosol] + 2 H+ [cytosol] | several | - | Blon_0431 | -
Glycoaldehydye reversible transport | glycolaldehyde [extracellular space] <-> glycolaldehyde [cytosol] | several | - | - | -
glucuronate transport in via proton symport | D-glucuronate [extracellular space] + H+ [extracellular space] <-> D-glucuronate [cytosol] + H+ [cytosol] | several | - | - | -
L-glutamine reversible transport via proton symport | L-glutamine [extracellular space] + H+ [extracellular space] <-> L-glutamine [cytosol] + H+ [cytosol] | several | - | - | -
L-glutamate transport via proton symport, reversible | L-glutamate(1-) [extracellular space] + H+ [extracellular space] <-> L-glutamate(1-) [cytosol] + H+ [cytosol] | several | - | - | -
Glycyl-L-asparagine transport via ABC system | ATP [cytosol] + Glycyl-L-asparagine [extracellular space] + H2O [cytosol] -> ADP [cytosol] + Glycyl-L-asparagine [cytosol] + H+ [cytosol] + phosphate [cytosol] | several | - | Blon_1480 or Blon_2008 or Blon_2420 or (Blon_0053 and Blon_0055 and Blon_0056) or Blon_0832 or Blon_0872 | -
Glycyl-L-aspartate transport via ABC system | ATP [cytosol] + Glycyl-L-aspartate [extracellular space] + H2O [cytosol] -> ADP [cytosol] + Glycyl-L-aspartate [cytosol] + H+ [cytosol] + phosphate [cytosol] | several | - | Blon_1480 or Blon_2008 or Blon_2420 or (Blon_0053 and Blon_0055 and Blon_0056) or Blon_0832 or Blon_0872 | -
Gly-Cys ABC transporter | ATP [cytosol] + Gly-Cys [extracellular space] + H2O [cytosol] -> ADP [cytosol] + Gly-Cys [cytosol] + H+ [cytosol] + phosphate [cytosol] | several | - | Blon_1480 or Blon_2008 or Blon_2420 or (Blon_0053 and Blon_0055 and Blon_0056) or Blon_0832 or Blon_0872 | -
Glycyl-L-glutamine transport via ABC system | ATP [cytosol] + Glycyl-L-glutamine [extracellular space] + H2O [cytosol] -> ADP [cytosol] + Glycyl-L-glutamine [cytosol] + H+ [cytosol] + phosphate [cytosol] | several | - | Blon_1480 or Blon_2008 or Blon_2420 or (Blon_0053 and Blon_0055 and Blon_0056) or Blon_0832 or Blon_0872 | -
Glycyl-L-glutamate transport via ABC system | ATP [cytosol] + Glycyl-L-glutamate [extracellular space] + H2O [cytosol] -> ADP [cytosol] + Glycyl-L-glutamate [cytosol] + H+ [cytosol] + phosphate [cytosol] | several | - | Blon_1480 or Blon_2008 or Blon_2420 or (Blon_0053 and Blon_0055 and Blon_0056) or Blon_0832 or Blon_0872 | -
Transport of Glycylleucine by the Apical Pept1 Amino Acid Transporters | Glycylleucine [extracellular space] + H+ [extracellular space] -> Glycylleucine [cytosol] + H+ [cytosol] | several | - | Blon_1480 or Blon_2008 or Blon_2420 or (Blon_0053 and Blon_0055 and Blon_0056) or Blon_0832 or Blon_0872 | -
Glycyl-L-methionine transport via ABC system | ATP [cytosol] + Glycyl-L-methionine [extracellular space] + H2O [cytosol] -> ADP [cytosol] + Glycyl-L-methionine [cytosol] + H+ [cytosol] + phosphate [cytosol] | several | - | Blon_1480 or Blon_2008 or Blon_2420 or (Blon_0053 and Blon_0055 and Blon_0056) or Blon_0832 or Blon_0872 | -
Glycyl-L-phenylalanine transport via ABC system | ATP [cytosol] + Glycylphenylalanine [extracellular space] + H2O [cytosol] -> ADP [cytosol] + Glycylphenylalanine [cytosol] + H+ [cytosol] + phosphate [cytosol] | several | - | Blon_1480 or Blon_2008 or Blon_2420 or (Blon_0053 and Blon_0055 and Blon_0056) or Blon_0832 or Blon_0872 | -
Glycyl-L-proline transport via ABC system | ATP [cytosol] + Glycylproline [extracellular space] + H2O [cytosol] -> ADP [cytosol] + Glycylproline [cytosol] + H+ [cytosol] + phosphate [cytosol] | several | - | Blon_1480 or Blon_2008 or Blon_2420 or (Blon_0053 and Blon_0055 and Blon_0056) or Blon_0832 or Blon_0872 | -
Glycyl-L-tyrosine transport via ABC system | ATP [cytosol] + Glycyl-L-tyrosine [extracellular space] + H2O [cytosol] -> ADP [cytosol] + Glycyl-L-tyrosine [cytosol] + H+ [cytosol] + phosphate [cytosol] | several | - | Blon_1480 or Blon_2008 or Blon_2420 or (Blon_0053 and Blon_0055 and Blon_0056) or Blon_0832 or Blon_0872 | -
Glycine Reversible Transport via Proton Symport | Glycine [extracellular space] + H+ [extracellular space] <-> Glycine [cytosol] + H+ [cytosol] | several | - | - | -
H2O Transport via Diffusion | H2O [extracellular space] <-> H2O [cytosol] | several | - | - | -
Mercury (Hg+2) ABC transporter | ATP [cytosol] + H2O [cytosol] + Hg2+ [cytosol] -> ADP [cytosol] + H+ [cytosol] + Hg2+ [extracellular space] + phosphate [cytosol] | several | - | Blon_1851 or Blon_0251 | -
L-histidine reversible transport via proton symport | H+ [extracellular space] + L-histidine [extracellular space] <-> H+ [cytosol] + L-histidine [cytosol] | several | 2.7.1.1, 2.7.1.4 | - | -
H+/K+ Gastric/Non-Gastric P-ATPase And ABC ATPase | ATP [cytosol] + H2O [cytosol] + potassium [extracellular space] -> ADP [cytosol] + H+ [extracellular space] + potassium [cytosol] + phosphate [cytosol] | several | 3.6.3.10, 3.6.3.12 | - | -
L-isoleucine reversible transport via proton symport | H+ [extracellular space] + L-isoleucine [extracellular space] <-> H+ [cytosol] + L-isoleucine [cytosol] | several | - | Blon_1094 | -
Inulin import through ABC transport system | ATP [cytosol] + H2O [cytosol] + Chicory inulin, 30 monosaccharide units (29 fru, 1 glc) on average [extracellular space] -> ADP [cytosol] + H+ [cytosol] + Chicory inulin, 30 monosaccharide units (29 fru, 1 glc) on average [cytosol] + phosphate [cytosol] | several | - | - | -
L-leucine reversible transport via proton symport | H+ [extracellular space] + L-leucine [extracellular space] <-> H+ [cytosol] + L-leucine [cytosol] | several | - | Blon_1094 | -
L-lysine reversible transport via proton symport | H+ [extracellular space] + L-lysinium(1+) [extracellular space] <-> H+ [cytosol] + L-lysinium(1+) [cytosol] | several | - | - | -
L-Lactate Reversible Transport via Proton Symport | H+ [extracellular space] + (S)-lactate [extracellular space] <-> H+ [cytosol] + (S)-lactate [cytosol] | several | 1.1.1.86 | - | -
maltohexaose transport via ABC system | ATP [cytosol] + H2O [cytosol] + Maltohexaose [extracellular space] -> ADP [cytosol] + H+ [cytosol] + Maltohexaose [cytosol] + phosphate [cytosol] | several | 3.6.3.19 | Blon_2475 | -
Maltotriose transport via ABC system | ATP [cytosol] + H2O [cytosol] + maltotriose [extracellular space] -> ADP [cytosol] + H+ [cytosol] + maltotriose [cytosol] + phosphate [cytosol] | several | 3.6.3.19 | Blon_2475 | -
maltose transport via ABC system | ATP [cytosol] + H2O [cytosol] + Maltose [extracellular space] -> ADP [cytosol] + H+ [cytosol] + Maltose [cytosol] + phosphate [cytosol] | several | 3.6.3.19 | (Blon_2444 and Blon_2456 and Blon_2457 and Blon_2458 and Blon_0044 and Blon_0045) or (Blon_2444 and Blon_0044 and Blon_0045) or (Blon_2456 and Blon_2457 and Blon_2458) or Blon_2475 | -
mannotriose transport via ABC transporter | ATP [cytosol] + H2O [cytosol] + mannotriose (beta-1,4) [extracellular space] -> ADP [cytosol] + H+ [cytosol] + mannotriose (beta-1,4) [cytosol] + phosphate [cytosol] | several | - | - | -
melibiose transport via ABC system (import) | ATP [cytosol] + H2O [cytosol] + Melibiose [extracellular space] -> ADP [cytosol] + H+ [cytosol] + Melibiose [cytosol] + phosphate [cytosol] | several | - | - | -
L-methionyl-L-alanine transport via ABC system | ATP [cytosol] + H2O [cytosol] + L-methionyl-L-alanine [extracellular space] -> ADP [cytosol] + H+ [cytosol] + L-methionyl-L-alanine [cytosol] + phosphate [cytosol] | several | - | Blon_1480 or Blon_2008 or Blon_2420 or (Blon_0053 and Blon_0055 and Blon_0056) or Blon_0832 or Blon_0872 | -
D-methionine transport via ABC system | ATP [cytosol] + H2O [cytosol] + D-Methionine [extracellular space] -> ADP [cytosol] + H+ [cytosol] + D-Methionine [cytosol] + phosphate [cytosol] | several | - | Blon_1719 and Blon_1721 | -
L-methionine S-oxide transport via ABC system | ATP [cytosol] + H2O [cytosol] + L-Methionine Sulfoxide [extracellular space] -> ADP [cytosol] + H+ [cytosol] + L-Methionine Sulfoxide [cytosol] + phosphate [cytosol] | several | - | Blon_1719 and Blon_1721 | -
L-methionine-S-oxide reductase, reversible | L-Methionine Sulfoxide + Reduced thioredoxin <-> H2O + L-methionine + Oxidized thioredoxin | cytosol | 1.8.4.13, 1.8.4.14 | Blon_0089 | -
L-methionine R-oxide transport via ABC system | ATP [cytosol] + H2O [cytosol] + L-methionine-R-sulfoxide [extracellular space] -> ADP [cytosol] + H+ [cytosol] + L-methionine-R-sulfoxide [cytosol] + phosphate [cytosol] | several | - | Blon_1719 and Blon_1721 | -
L-methionine transport via ABC system | ATP [cytosol] + H2O [cytosol] + L-methionine [extracellular space] -> ADP [cytosol] + H+ [cytosol] + L-methionine [cytosol] + phosphate [cytosol] | several | 2.7.7.60 | Blon_1719 and Blon_1721 | -
manganese transport in via proton symport | H+ [extracellular space] + Mn2+ [extracellular space] -> H+ [cytosol] + Mn2+ [cytosol] | several | - | Blon_0444 | -
Transport of Thf, Extracellular | 5-Methyltetrahydrofolate [cytosol] -> 5-Methyltetrahydrofolate [extracellular space] | several | - | - | -
Nicotinic acid transport by proton symport reversible | H+ [cytosol] + Nicotinate [cytosol] <-> H+ [extracellular space] + Nicotinate [extracellular space] | several | - | - | -
Sodium Proton Antiporter (H:Na Is 1:1) | H+ [extracellular space] + Sodium [cytosol] <-> H+ [cytosol] + Sodium [extracellular space] | several | - | Blon_1705 or Blon_2462 | -
Transport of Ammonium ion | Ammonium [extracellular space] <-> Ammonium [cytosol] | several | 3.2.1.18 | Blon_0223 | -
O2 Transport (Diffusion) | O2 [extracellular space] <-> O2 [cytosol] | several | - | - | -
Oxalate secretion by diffusion | oxalate(2-) [cytosol] -> oxalate(2-) [extracellular space] | several | - | - | -
Lead (Pb+2) ABC transporter | ATP [cytosol] + H2O [cytosol] + Lead [cytosol] -> ADP [cytosol] + H+ [cytosol] + Lead [extracellular space] + phosphate [cytosol] | several | - | Blon_1851 or Blon_0251 | -
L-phenylalanine reversible transport via proton symport | H+ [extracellular space] + L-phenylalanine [extracellular space] <-> H+ [cytosol] + L-phenylalanine [cytosol] | several | - | Blon_2439 | -
Transport of Orthophosphate | H+ [extracellular space] + phosphate [extracellular space] <-> H+ [cytosol] + phosphate [cytosol] | several | 3.2.1.18 | Blon_1635 | -
Pantothenate sodium symporter | Sodium [extracellular space] + (R)-Pantothenate [extracellular space] -> Sodium [cytosol] + (R)-Pantothenate [cytosol] | several | - | - | -
raffinose transport via ABC system (import) | ATP [cytosol] + H2O [cytosol] + Raffinose [extracellular space] -> ADP [cytosol] + H+ [cytosol] + phosphate [cytosol] + Raffinose [cytosol] | several | - | - | -
riboflavin transport in via proton symport reversible | H+ [extracellular space] + Riboflavin [extracellular space] <-> H+ [cytosol] + Riboflavin [cytosol] | several | - | Blon_0723 | -
D-ribose transport via ABC system | ATP [cytosol] + H2O [cytosol] + D-ribose [extracellular space] -> ADP [cytosol] + H+ [cytosol] + phosphate [cytosol] + D-ribose [cytosol] | several | 3.6.3.17 | - | -
L-rhamnose transport via proton symport | H+ [extracellular space] + L-Rhamnose [extracellular space] <-> H+ [cytosol] + L-Rhamnose [cytosol] | several | - | - | -
salicin transport via PEP:Pyr PTS | Phosphoenolpyruvate [cytosol] + Salicin [extracellular space] -> pyruvate [cytosol] + Salicin 6-phosphate [cytosol] | several | - | Blon_0178 and Blon_2183 | -
L-serine reversible transport via proton symport | H+ [extracellular space] + L-serine [extracellular space] <-> H+ [cytosol] + L-serine [cytosol] | several | - | - | -
sulfate transport in via proton symport | H+ [extracellular space] + sulfate [extracellular space] <-> H+ [cytosol] + sulfate [cytosol] | several | - | - | -
stachyose transport via ABC system (import) | ATP [cytosol] + H2O [cytosol] + Stachyose [extracellular space] -> ADP [cytosol] + H+ [cytosol] + phosphate [cytosol] + Stachyose [cytosol] | several | - | - | -
succinate transport via proton symport | H+ [extracellular space] + Succinate [extracellular space] <-> H+ [cytosol] + Succinate [cytosol] | several | - | - | -
sucrose transport in via proton symport | H+ [extracellular space] + Sucrose [extracellular space] -> H+ [cytosol] + Sucrose [cytosol] | several | - | - | -
Tetrahydrofolate secretion | 5,6,7,8-Tetrahydrofolate [cytosol] -> 5,6,7,8-Tetrahydrofolate [extracellular space] | several | - | - | -
L-threonine reversible transport via proton symport | H+ [extracellular space] + L-threonine [extracellular space] <-> H+ [cytosol] + L-threonine [cytosol] | several | - | - | -
trehalose  transport via ABC system | ATP [cytosol] + H2O [cytosol] + Trehalose [extracellular space] -> ADP [cytosol] + H+ [cytosol] + phosphate [cytosol] + Trehalose [cytosol] | several | - | - | -
L-tryptophan reversible transport via proton symport | H+ [extracellular space] + L-tryptophan [extracellular space] <-> H+ [cytosol] + L-tryptophan [cytosol] | several | - | Blon_2439 | -
L-tyrosine reversible transport via proton symport | H+ [extracellular space] + L-tyrosine [extracellular space] <-> H+ [cytosol] + L-tyrosine [cytosol] | several | - | Blon_2439 | -
uracil transport in via proton symport | H+ [extracellular space] + uracil [extracellular space] -> H+ [cytosol] + uracil [cytosol] | several | - | - | -
Urea Transport via Facilitate Diffusion | Urea [extracellular space] <-> Urea [cytosol] | several | - | - | -
L-valine reversible transport via proton symport | H+ [extracellular space] + L-valine [extracellular space] <-> H+ [cytosol] + L-valine [cytosol] | several | - | Blon_1094 | -
xanthine transport in via proton symport | H+ [extracellular space] + Xanthine [extracellular space] <-> H+ [cytosol] + Xanthine [cytosol] | several | - | Blon_0145 or Blon_1618 | -
zinc transport via ABC system | ATP [cytosol] + H2O [cytosol] + Zinc [extracellular space] -> ADP [cytosol] + H+ [cytosol] + phosphate [cytosol] + Zinc [cytosol] | several | 3.6.3.5 | (Blon_1756 and Blon_1757 and Blon_1758) or (Blon_1757 and Blon_1758 and Blon_1963) | -
Major Facilitator(MFS) TCDB:2.A.1.14.6 | Chloride [extracellular space] <-> Chloride [cytosol] | several | - | Blon_0124 or Blon_1710 | -
lactose permease (import) | H+ [extracellular space] + Lactose [extracellular space] -> H+ [cytosol] + Lactose [cytosol] | several | - | Blon_2331 | -
TRAN_mglx | Methylglyoxal [cytosol] -> Methylglyoxal [extracellular space] | several | - | - | -
TRAN_lactgsh | (R)-S-Lactoyglutathione [cytosol] -> (R)-S-Lactoyglutathione [extracellular space] | several | - | - | -
TRAN_gsh | Glutathione [cytosol] -> Glutathione [extracellular space] | several | - | - | -
Urea transport via ABC system (periplasm) | ATP [cytosol] + H2O [cytosol] + Urea [extracellular space] -> ADP [cytosol] + H+ [cytosol] + phosphate [cytosol] + Urea [cytosol] | several | - | Blon_0104 and Blon_0105 and Blon_0106 and Blon_0107 and Blon_0108 and Blon_109 | -
ABC transport of Lacto-N-tetraose | ATP [cytosol] + H2O [cytosol] + Lacto-N-tetraose [extracellular space] -> ADP [cytosol] + H+ [cytosol] + phosphate [cytosol] + Lacto-N-tetraose [cytosol] | several | - | (Blon_2177 or Blon_2344 or Blon_2347) and Blon_2475 | -
ABC transport of Lacto-N-neotetraose | ATP [cytosol] + H2O [cytosol] + Lacto-N-neotetraose [extracellular space] -> ADP [cytosol] + H+ [cytosol] + phosphate [cytosol] + Lacto-N-neotetraose [cytosol] | several | - | (Blon_2177 or Blon_2344 or Blon_2347) and Blon_2475 | -
MFS permease of 6-Sialyllactose | ATP [cytosol] + H2O [cytosol] + 6-sialyllactose [extracellular space] -> ADP [cytosol] + H+ [cytosol] + phosphate [cytosol] + 6-sialyllactose [cytosol] | several | - | Blon_2475 | -
Copper transport via ABC system | ATP [cytosol] + Cu2+ [extracellular space] + H2O [cytosol] -> ADP [cytosol] + Cu2+ [cytosol] + H+ [cytosol] + phosphate [cytosol] | several | 3.6.3.4 | Blon_1851 or Blon_1852 or Blon_0251 | -
Copper export via ATPase | ATP [cytosol] + Cu2+ [cytosol] + H2O [cytosol] -> ADP [cytosol] + Cu2+ [extracellular space] + H+ [cytosol] + phosphate [cytosol] | several | 3.6.3, 3.6.3.4 | Blon_1851 or Blon_1852 or Blon_0251 | -
magnesium transport via ABC system | ATP [cytosol] + H2O [cytosol] + magnesium [extracellular space] -> ADP [cytosol] + H+ [cytosol] + magnesium [cytosol] + phosphate [cytosol] | several | 3.6.3.2 | - | -
magnesium transport in/out via permease (no H+) | magnesium [cytosol] <-> magnesium [extracellular space] | several | - | Blon_1010 | -

Genes: Blon_1480, Blon_2008, Blon_2420, Blon_0053, Blon_0055, Blon_0056, Blon_0832, Blon_0872, Blon_0178, Blon_2183, Blon_0134, Blon_1851, Blon_1852, Blon_0251, Blon_1010, Blon_1648, Blon_0431, Blon_1094, Blon_2475, Blon_2444, Blon_2456, Blon_2457, Blon_2458, Blon_0044, Blon_0045, Blon_1719, Blon_1721, Blon_0089, Blon_0444, Blon_1705, Blon_2462, Blon_0223, Blon_2439, Blon_1635, Blon_0723, Blon_0145, Blon_1618, Blon_1756, Blon_1757, Blon_1758, Blon_1963, Blon_0124, Blon_1710, Blon_2331, Blon_0104, Blon_0105, Blon_0106, Blon_0107, Blon_0108, Blon_109, Blon_2177, Blon_2344, Blon_2347